Pentose and glucuronate interconversions - Helicobacter pylori B8
KEGG pathway hpl00040
Organism: Helicobacter pylori B8 (Prokaryotes > Bacteria > Campylobacterota > Helicobacter)
Derived from the reference map by orthology, which does not show that the pathway is active here.
Class: Metabolism > Carbohydrate metabolism

[Reactions]
D-Glucose 1-phosphate => UDP-glucose. UTP + D-Glucose 1-phosphate <=> Diphosphate + UDP-glucose (R00289, EC 2.7.7.9). Catalysed by UTP--glucose-1-phosphate uridylyltransferase: galU (HPB8_848).
D-Ribulose 1-phosphate <=> Glycerone phosphate + Glycolaldehyde (R12696, EC 4.1.2.17). Catalysed by L-fuculose-phosphate aldolase: fucA (HPB8_1453).
